Arginine and proline metabolism in Synechocystis sp. PCC 6803
Subsystem of all_models_refined (auz107/DS_Lab), a genome-scale metabolic model of Synechocystis sp. PCC 6803. It holds 31 reactions and 29 genes.

- NAD+ + H2O + 4-Aminobutanal => 2 H+ + NADH + 4-Aminobutanoate in the cytosol. Aminobutyraldehyde dehydrogenase (EC 1.2.1.-, 1.2.1.19, 1.2.1.3), encoded by slr0091.
- H2O + 4-Guanidinobutanamide => Ammonium + 4-Guanidinobutanoate in the cytosol. amidase (EC 3.5.1.4), encoded by sll0828.
- H+ + L-Arginine => CO2 + Agmatine in the cytosol. arginine decarboxylase (EC 4.1.1.19), encoded by (slr0662) or (slr1312).
- H2O + Agmatine => Putrescine + Urea in the cytosol. agmatinase (EC 3.5.3.11), encoded by (sll1077) or (sll0228).
- Putrescine + S-Adenosylmethioninamine => H+ + 5-Methylthioadenosine + Spermidine in the cytosol. spermidine synthase (EC 2.5.1.16), no gene assigned.
- ATP + L-Arginine + tRNA(Arg) => Diphosphate + AMP + L-Arginyl-tRNA(Arg) in the cytosol. Arginyl-tRNA synthetase (EC 6.1.1.19), encoded by sll0502.
- 5,6,7,8-Tetrahydrofolate + L-Serine <=> H2O + Glycine + 5,10-Methylenetetrahydrofolate in the cytosol. glycine hydroxymethyltransferase, reversible (EC 2.1.2.1), encoded by sll1931.
- NAD+ + 5,6,7,8-Tetrahydrofolate + Glycine => NADH + CO2 + Ammonium + 5,10-Methylenetetrahydrofolate in the cytosol. Glycine Cleavage System (EC 1.4.4.2, 1.8.1.4, 2.1.2.10), encoded by slr0293 and sll0171 and slr0879 and slr1096.
- ATP + Glycine + tRNA(Gly) => Diphosphate + AMP + Glycyl-tRNA(Gly) in the cytosol. Glycyl-tRNA synthetase (EC 6.1.1.14), encoded by slr0638 and slr0220.
- 2 H+ + NADH + L-1-Pyrroline-3-hydroxy-5-carboxylate => NAD+ + trans-4-Hydroxy-L-proline in the cytosol. L-hydroxyproline reductase (NAD) (EC 1.5.1.12, 1.5.1.2), encoded by slr0661.
- 2 H+ + NADPH + L-1-Pyrroline-3-hydroxy-5-carboxylate => NADP+ + trans-4-Hydroxy-L-proline in the cytosol. L-hydroxyproline reductase (NADP) (EC 1.5.1.12, 1.5.1.2), encoded by slr0661.
- ATP + L-Homoserine => ADP + H+ + O-Phospho-L-homoserine in the cytosol. homoserine kinase (EC 2.7.1.39), encoded by sll1760.
- H2O + O-Phospho-L-homoserine => Phosphate + L-Threonine in the cytosol. threonine synthase (EC 4.2.3.1), encoded by (sll1172) or (sll1688).
- L-Threonine => Ammonium + 2-Oxobutanoate in the cytosol. L-threonine deaminase (EC 4.3.1.19), encoded by slr2072.
- ATP + L-Threonine + tRNA(Thr) => Diphosphate + AMP + L-Threonyl-tRNA(Thr) in the cytosol. Threonyl-tRNA synthetase (EC 6.1.1.3), encoded by sll0078.
- NAD+ + H2O + N4-Acetylaminobutanal => 2 H+ + NADH + 4-Acetamidobutanoate in the cytosol. N4-Acetylaminobutanal_NAD+ oxidoreductase (EC 1.2.1.3), encoded by slr0091.
- NAD+ + 3-Phospho-D-glycerate => H+ + NADH + 3-Phosphohydroxypyruvate in the cytosol. phosphoglycerate dehydrogenase reversible (EC 1.1.1.95), encoded by sll1908.
- NAD+ + 2 H2O + L-1-Pyrroline-3-hydroxy-5-carboxylate => H+ + NADH + L-erythro-4-Hydroxyglutamate in the cytosol. L-1-pyrroline-3-hydroxy-5-carboxylate dehydrogenase (EC 1.2.1.88, 1.5.1, 1.5.1.12), encoded by sll1561.
- 2-Oxoglutarate + L-erythro-4-Hydroxyglutamate => L-Glutamate + 4-Hydroxy-2-oxoglutarate in the cytosol. L-erythro-4-Hydroxyglutamate_2-oxoglutarate aminotransferase (EC 2.6.1.23), encoded by (sll0402) or (sll0480) or (slr0036).
- H2O + L-Arginine => Ammonium + L-Citrulline in the cytosol. L-Arginine deiminase, encoded by sll1336.
- L-Serine => Pyruvate + Ammonium in the cytosol. L-serine ammonia-lyase (EC 4.3.1.15, 4.3.1.17, 4.3.1.19), encoded by slr2072.
- ATP + L-Serine + tRNA(Ser) => Diphosphate + AMP + L-Seryl-tRNA(Ser) in the cytosol. Seryl-tRNA synthetase (EC 6.1.1.11), encoded by slr1703.
- H+ + S-Adenosyl-L-methionine => CO2 + S-Adenosylmethioninamine in the cytosol. adenosylmethionine decarboxylase (EC 4.1.1.50), no gene assigned.
- H2O + L-Arginine => Urea + Ornithine in the cytosol. arginase (EC 3.5.3.1), encoded by sml0007.
- 2-Oxoglutarate + Ornithine => L-Glutamate + L-Glutamate 5-semialdehyde in the cytosol. ornithine transaminase (EC 2.6.1.13), no gene assigned.
- NAD+ + H2O + L-Glutamate 5-semialdehyde => 2 H+ + NADH + L-Glutamate in the cytosol. puta3 (EC 1.2.1.88, 1.5.1.12), encoded by sll1561.
- NAD+ + 2 H2O + 1-Pyrroline-5-carboxylate => H+ + NADH + L-Glutamate in the cytosol. 1-pyrroline-5-carboxylate dehydrogenase (EC 1.2.1.88, 1.5.1.12), encoded by sll1561.
- 2 H+ + NADPH + 1-Pyrroline-5-carboxylate => NADP+ + L-Proline in the cytosol. pyrroline-5-carboxylate reductase(nadph) (EC 1.5.1.2), encoded by slr0661.
- FAD + L-Proline => H+ + FADH2 + 1-Pyrroline-5-carboxylate in the cytosol. Proline dehydrogenase (EC 1.5.-.-, 1.5.99.8), encoded by sll1561.
- 2 H+ + NADH + 1-Pyrroline-5-carboxylate => NAD+ + L-Proline in the cytosol. pyrroline-5-carboxylate reductase(nadh) (EC 1.5.1.2, 1.5.99.8), encoded by slr0661.
- ATP + L-Proline + tRNA(Pro) => Diphosphate + AMP + L-Prolyl-tRNA(Pro) in the cytosol. Prolyl-tRNA synthetase (EC 6.1.1.15), encoded by sll1425.